2121.6 (emmamglass/ProbioticsAndWomensHealth): Arginine and proline metabolism
Organism: Metamycoplasma orale
4 reactions and 3 genes.
The model file names no subsystems; reactions are grouped by the subsystem or pathway that their identifiers have in BiGG, VMH, KEGG or MetaCyc, so a group may be only a fragment of its pathway.
The model names genes by KEGG entries, such as mcan:MCAN360_0527. These are probably homologs, not this organism's own genes.

1. ARGININE-DEIMINASE-RXN (rxn33448_c), EC 3.5.3.6
   L-Arginine + H2O → NH3 + Citrulline  (cytosol)
   Genes: mcan:MCAN360_0527 or amic:Ami3637_09000

2. Carbamoyl-phosphate:L-ornithine carbamoyltransferase (rxn28051_c), EC 2.1.3.3
   Ornithine + Carbamoylphosphate → Phosphate + H+ + Citrulline  (cytosol)
   Genes: mhyv:MHSN_01275

3. L-Proline:NAD+ 5-oxidoreductase (rxn00929_c), EC 1.5.1.2
   NAD + L-Proline ⇌ NADH + 2 H+ + 1-Pyrroline-5-carboxylate  (cytosol)

4. Proline dehydrogenase (rxn09188_c), EC 1.5.99.8
   FAD + L-Proline ⇌ H+ + FADH2 + 1-Pyrroline-5-carboxylate  (cytosol)